# Phosphatidylethanolamine Biosynthesis PE(20:0/PGD1) (SMP0127365, PW128984)

Organism: Homo sapiens
Category: Metabolic

## Description
Phosphatidylethanolamines (PE) are a class of phospholipids that incorporate a phosphoric acid headgroup into a diacylglycerol backbone. They are the second most abundant phospholipid in eukaryotic cell membranes, and contrary to phosphatidylcholine, it is concentrated with phosphatidylserine in the cell membrane's inner leaflet. In Homo sapiens, there exist two phosphatidylethanolamine biosynthesis pathways. In the visualization, all enzymes that are dark green in colour are membrane-localized. The first pathway synthesizes phosphatidylethanolamine from ethanolamine via the Kennedy pathway. First, the cytosol-localized enzyme choline/ethanolamine kinase catalyzes the conversion of choline into phosphocholine. Second, choline-phosphate cytidylyltransferase, localized to the endoplasmic reticulum membrane, catalyzes the conversion of phosphocholine to CDP-choline. Last, choline/ethanolaminephosphotransferase catalyzes phosphatidylcholine biosynthesis from CDP-choline. It requires either magnesium or manganese ions as cofactors. Phosphatidylethanolamine is also synthesized from phosphatidylserine at the mitochondrial inner membrane by phosphatidylserine decarboxylase. Phosphatidylserine, itself, is synthesized using a base-exchange reaction with phosphatidylcholine. This reaction is catalyzed by phosphatidylserine synthase which is located in the endoplasmic reticulum membrane.

## Reactions among these elements
1. Ethanolamine + Adenosine triphosphate => O-Phosphoethanolamine + Adenosine diphosphate + Hydrogen Ion; catalysed by Choline/ethanolamine kinase (CHKA)
2. Cytidine triphosphate + O-Phosphoethanolamine => Pyrophosphate + CDP-ethanolamine; catalysed by Ethanolamine-phosphate cytidylyltransferase (PCYT2)

## Proteins
Choline/ethanolamine kinase (CHKB, Q9Y259); Ethanolamine-phosphate cytidylyltransferase (PCYT2, Q99447); PhosphatidylSerine SYnthase; Choline/EthanolaminePhosphoTransferase

## Genes in the diagram
CHKA, PTDSS1, PISD, CEPT1

## Metabolites
Adenosine diphosphate; Adenosine triphosphate; Carbon dioxide; CDP-ethanolamine; Choline; Cytidine monophosphate; Cytidine triphosphate; Ethanolamine; Hydrogen Ion; L-Serine; O-Phosphoethanolamine; Phosphatidylcholine; Pyrophosphate

## References
PMID 22791820, PMID 10893425, PMID 19915674, PMID 1618328, PMID 16554811, PMID 15489334, PMID 9083101, PMID 14702039